Path2Models BMID000000141870: Phosphonate and phosphinate metabolism
Organism: Bacillus cellulosilyticus (strain ATCC 21833 / DSM 2522 / FERM P-1141 / JCM 9156 / N-4)
1 reaction and 1 gene.
The model assigns no subsystems; reactions are grouped by the KEGG pathway of their KEGG reaction, so a group may be only a fragment of its pathway. Arrows are two-way because the pipeline did not curate directions.

1. acetyl-CoA:demethylphosphinothricin N-acetyltransferase, EC 2.3.1.-
   H(+) + CoA + N-acetyl demethylphosphinothricin ⇌ acetyl-CoA(4-) + demethyl-phosphinothricin  (intracellular)
   Genes: Bcell_3842
   KEGG R08871